One subsystem of Limosilactobacillus_frumenti_MAG_01__testmultiplegenomes.RAST.fbamodel (TheMEMOLab/SalmonMicrobialGenomeAtlas_SMGA), a genome-scale metabolic model of Limosilactobacillus frumenti: 5 reactions and 3 genes.
The model file names no subsystems; reactions are grouped by the subsystem or pathway that their identifiers have in BiGG, VMH, KEGG or MetaCyc, so a group may be only a fragment of its pathway.

- ATP + Formate + Tetrahydrofolate -> ADP + Phosphate + 10-Formyltetrahydrofolate in the cytosol_0. Formate:tetrahydrofolate ligase (ADP-forming) (EC 6.3.4.3), encoded by Limosilactobacillus_frumenti_MAG_01__testmultiplegenomes.RAST.CDS.253.
- 2 H+ + Tetrahydrofolate + N-Formyl-GAR <-> H2O + 5-10-Methenyltetrahydrofolate + GAR in the cytosol_0. rxn03005 (EC 2.1.2.2), encoded by Limosilactobacillus_frumenti_MAG_01__testmultiplegenomes.RAST.CDS.700.
- NADP + Tetrahydrofolate <-> NADPH + H+ + Dihydrofolate in the cytosol_0. 5,6,7,8-Tetrahydrofolate:NADP+ oxidoreductase (EC 1.5.1.3), encoded by Limosilactobacillus_frumenti_MAG_01__testmultiplegenomes.RAST.CDS.205.
- NADP + Dihydrofolate <-> NADPH + H+ + Folate in the cytosol_0. Dihydrofolate:NADP+ oxidoreductase (EC 1.5.1.3), encoded by Limosilactobacillus_frumenti_MAG_01__testmultiplegenomes.RAST.CDS.205.
- NADPH + H+ + 5-10-Methylenetetrahydrofolate -> NADP + 5-Methyltetrahydrofolate in the cytosol_0. 5-methyltetrahydrofolate:NADP+ oxidoreductase (EC 1.5.1.20), encoded by unknown gene.

Genes: Limosilactobacillus_frumenti_MAG_01__testmultiplegenomes.RAST.CDS.253, Limosilactobacillus_frumenti_MAG_01__testmultiplegenomes.RAST.CDS.700, Limosilactobacillus_frumenti_MAG_01__testmultiplegenomes.RAST.CDS.205

Subsystem: One carbon pool by folate